Porphyrin metabolism - Corynebacterium pseudotuberculosis 1002
KEGG pathway cpk00860
Organism: Corynebacterium pseudotuberculosis 1002 (Prokaryotes > Bacteria > Actinomycetota > Corynebacterium)
Derived from the reference map by orthology, which does not show that the pathway is active here.
Class: Metabolism > Metabolism of cofactors and vitamins

Cobalamin biosynthesis, cobyrinate a,c-diamide => cobalamin (module M00122, complete in this genome)
(1) Cob(II)yrinate a,c diamide => Adenosyl cobyrinate a,c diamide. 2 ATP + 2 Cob(II)yrinate a,c diamide + [Reduced NADPH---hemoprotein reductase] <=> 2 Triphosphate + 2 Adenosyl cobyrinate a,c diamide + [Oxidized NADPH---hemoprotein reductase] (R12184, EC 2.5.1.17). Catalysed by cob(I)alamin adenosyltransferase: CP1002_04580; cob(I)alamin adenosyltransferase: cobO (CP1002_06630).
(2) Adenosyl cobyrinate a,c diamide => Adenosyl cobyrinate hexaamide. Adenosyl cobyrinate a,c diamide + 4 L-Glutamine + 4 ATP + 4 H2O <=> Adenosyl cobyrinate hexaamide + 4 L-Glutamate + 4 Orthophosphate + 4 ADP (R05225, EC 6.3.5.10). Catalysed by adenosylcobyric acid synthase: CP1002_06595.
(3) Adenosyl cobyrinate hexaamide => Adenosyl cobinamide. ATP + Adenosyl cobyrinate hexaamide + (R)-1-Aminopropan-2-ol <=> ADP + Orthophosphate + Adenosyl cobinamide (R07302, EC 6.3.1.10). Catalysed by adenosylcobinamide-phosphate synthase: cobD (CP1002_05610).
(4) Adenosyl cobinamide => Adenosyl cobinamide phosphate. Adenosyl cobinamide + ATP <=> Adenosyl cobinamide phosphate + ADP (R05221, EC 2.7.1.156). Catalysed by adenosylcobinamide kinase / adenosylcobinamide-phosphate guanylyltransferase: CP1002_05940. Alternatively: Adenosyl cobinamide + GTP <=> Adenosyl cobinamide phosphate + GDP (R06558, EC 2.7.1.156). Catalysed by adenosylcobinamide kinase / adenosylcobinamide-phosphate guanylyltransferase: CP1002_05940.
  Alternative to steps 3-4: Adenosyl cobyrinate hexaamide => Adenosyl cobinamide phosphate. Adenosyl cobyrinate hexaamide + D-1-Aminopropan-2-ol O-phosphate + ATP <=> Adenosyl cobinamide phosphate + ADP + Orthophosphate (R06529, EC 6.3.1.10). Catalysed by adenosylcobinamide-phosphate synthase: cobD.
(5) Adenosyl cobinamide phosphate => Adenosine-GDP-cobinamide. Adenosyl cobinamide phosphate + GTP <=> Adenosine-GDP-cobinamide + Diphosphate (R05222, EC 2.7.7.62). Catalysed by adenosylcobinamide kinase / adenosylcobinamide-phosphate guanylyltransferase: CP1002_05940.
(6) New starting compound: Dimethylbenzimidazole => N1-(5-Phospho-alpha-D-ribosyl)-5,6-dimethylbenzimidazole. Nicotinate D-ribonucleotide + Dimethylbenzimidazole <=> Nicotinate + N1-(5-Phospho-alpha-D-ribosyl)-5,6-dimethylbenzimidazole + H+ (R04148, EC 2.4.2.21). Catalysed by nicotinate-nucleotide--dimethylbenzimidazole phosphoribosyltransferase: cobT (CP1002_05935).
(7) N1-(5-Phospho-alpha-D-ribosyl)-5,6-dimethylbenzimidazole => alpha-Ribazole. N1-(5-Phospho-alpha-D-ribosyl)-5,6-dimethylbenzimidazole + H2O <=> alpha-Ribazole + Orthophosphate (R04594, EC 3.1.3.73). Catalysed by ribonuclease H / adenosylcobalamin/alpha-ribazole phosphatase: CP1002_05645.
(8) Adenosine-GDP-cobinamide + alpha-Ribazole => Cobamide coenzyme. Cobamide coenzyme + GMP <=> Adenosine-GDP-cobinamide + alpha-Ribazole (R05223, EC 2.7.8.26). Catalysed by adenosylcobinamide-GDP ribazoletransferase: CP1002_05930.

Heme biosynthesis, bacteria, glutamyl-tRNA => coproporphyrin III => heme (module M00926, complete in this genome)
(1) L-Glutamyl-tRNA(Glu) => (S)-4-Amino-5-oxopentanoate. L-Glutamyl-tRNA(Glu) + NADPH + H+ <=> (S)-4-Amino-5-oxopentanoate + tRNA(Glu) + NADP+ (R04109, EC 1.2.1.70). Catalysed by glutamyl-tRNA reductase: CP1002_01395.
(2) (S)-4-Amino-5-oxopentanoate => 5-Aminolevulinate. 5-Aminolevulinate <=> (S)-4-Amino-5-oxopentanoate (R02272, EC 5.4.3.8). Catalysed by glutamate-1-semialdehyde 2,1-aminomutase: hemL (CP1002_01440).
(3) 5-Aminolevulinate => Porphobilinogen. 2 5-Aminolevulinate <=> Porphobilinogen + 2 H2O (R00036, EC 4.2.1.24). Catalysed by porphobilinogen synthase: hemB (CP1002_01410).
(4) Porphobilinogen => Hydroxymethylbilane. 4 Porphobilinogen + H2O <=> Hydroxymethylbilane + 4 Ammonia (R00084, EC 2.5.1.61). Catalysed by hydroxymethylbilane synthase: hemC (CP1002_01400).
(5) Hydroxymethylbilane => Uroporphyrinogen III. Hydroxymethylbilane <=> Uroporphyrinogen III + H2O (R03165, EC 4.2.1.75). Catalysed by uroporphyrinogen III methyltransferase / synthase: CP1002_01405.
(6) Uroporphyrinogen III => Coproporphyrinogen III. Uroporphyrinogen III <=> Coproporphyrinogen III + 4 CO2 (R03197, EC 4.1.1.37). Catalysed by uroporphyrinogen decarboxylase: hemE (CP1002_01425).
(7) Coproporphyrinogen III => Coproporphyrin III. Coproporphyrinogen III + 3 Oxygen <=> Coproporphyrin III + 3 Hydrogen peroxide (R04178, EC 1.3.3.15). Catalysed by protoporphyrinogen/coproporphyrinogen III oxidase: CP1002_01430.
(8) Coproporphyrin III => Fe-coproporphyrin III. Fe-coproporphyrin III + 2 H+ <=> Coproporphyrin III + Fe2+ (R11329, EC 4.99.1.9). Catalysed by protoporphyrin/coproporphyrin ferrochelatase: CP1002_07725.
(9) Fe-coproporphyrin III => Heme. Fe-coproporphyrin III + 2 Hydrogen peroxide <=> Heme + 2 CO2 + 4 H2O (R11522, EC 1.3.98.5). Catalysed by hydrogen peroxide-dependent heme synthase: CP1002_07100.

Cobalamin biosynthesis, aerobic, uroporphyrinogen III => precorrin 2 => cobyrinate a,c-diamide (module M00925, partly present)
(1) Uroporphyrinogen III => Precorrin 2. 2 S-Adenosyl-L-methionine + Uroporphyrinogen III <=> 2 S-Adenosyl-L-homocysteine + Precorrin 2 (R03194, EC 2.1.1.107). Catalysed by uroporphyrin-III C-methyltransferase: cobA (CP1002_06655); uroporphyrinogen III methyltransferase / synthase: CP1002_01405.
(2) Precorrin 2 => Precorrin 3A. S-Adenosyl-L-methionine + Precorrin 2 <=> S-Adenosyl-L-homocysteine + Precorrin 3A + H+ (R03948, EC 2.1.1.130). Catalysed by precorrin-2 C20-methyltransferase / precorrin-3B C17-methyltransferase: cobJ (CP1002_07985).
(3) Precorrin 3A => Precorrin 3B. Precorrin 3A + Oxygen + NADH + H+ <=> Precorrin 3B + NAD+ + H2O (R05217, EC 1.14.13.83). Catalysed by precorrin-3B synthase: CP1002_07995.
(4) Precorrin 3B => Precorrin 4. S-Adenosyl-L-methionine + Precorrin 3B <=> S-Adenosyl-L-homocysteine + Precorrin 4 (R05180, EC 2.1.1.131). Catalysed by precorrin-2 C20-methyltransferase / precorrin-3B C17-methyltransferase: cobJ.
(5) Precorrin 4 => Precorrin 5. S-Adenosyl-L-methionine + Precorrin 4 <=> S-Adenosyl-L-homocysteine + Precorrin 5 (R05181, EC 2.1.1.133). Catalysed by precorrin-4/cobalt-precorrin-4 C11-methyltransferase: cobM (CP1002_07975).
(6) Precorrin 5 => Precorrin 6X. Precorrin 6X + Acetate + S-Adenosyl-L-homocysteine <=> Precorrin 5 + S-Adenosyl-L-methionine + H2O (R05219, EC 2.1.1.152). Catalysed by precorrin-6A synthase: cobF (CP1002_09965).
(7) Precorrin 6X => Precorrin 6Y. Precorrin 6Y + NADP+ <=> Precorrin 6X + NADPH + H+ (R05150, EC 1.3.1.54). Catalysed by precorrin-6A/cobalt-precorrin-6A reductase: CP1002_07980.
(8) Precorrin 6Y => Precorrin 8X. 2 S-Adenosyl-L-methionine + Precorrin 6Y <=> 2 S-Adenosyl-L-homocysteine + Precorrin 8X + CO2 (R05149, EC 2.1.1.132). Catalysed by precorrin-6B C5,15-methyltransferase / cobalt-precorrin-6B C5,C15-methyltransferase: CP1002_07970.
(9) Precorrin 8X <=> Hydrogenobyrinate (R05177, EC 5.4.99.61). Catalysed by precorrin-8X/cobalt-precorrin-8 methylmutase: CP1002_07990.
(10) Hydrogenobyrinate => Hydrogenobyrinate a,c diamide. Hydrogenobyrinate + 2 L-Glutamine + 2 ATP + 2 H2O <=> Hydrogenobyrinate a,c diamide + 2 Orthophosphate + 2 L-Glutamate + 2 ADP (R05224, EC 6.3.5.9). Catalysed by cobyrinic acid a,c-diamide synthase: CP1002_06635.
(11) Hydrogenobyrinate a,c diamide => Cob(II)yrinate a,c diamide. Hydrogenobyrinate a,c diamide + Cobalt ion + ATP + H2O <=> Cob(II)yrinate a,c diamide + Orthophosphate + ADP + H+ (R05227, EC 6.6.1.2). Catalysed by cobaltochelatase CobN: cobN (CP1002_08000).

Heme biosynthesis, plants and bacteria, glutamate => heme (module M00121, partly present)
(1) L-Glutamate => L-Glutamyl-tRNA(Glu). tRNA(Glu) + L-Glutamate + ATP <=> L-Glutamyl-tRNA(Glu) + Diphosphate + AMP (R05578, EC 6.1.1.17). Catalysed by glutamyl-tRNA synthetase: CP1002_00715, CP1002_08600.
(2) L-Glutamyl-tRNA(Glu) => (S)-4-Amino-5-oxopentanoate. Reaction R04109 (CP1002_01395), as in step 1 of module M00926.
(3) (S)-4-Amino-5-oxopentanoate => 5-Aminolevulinate. Reaction R02272 (hemL), as in step 2 of module M00926.
(4) 5-Aminolevulinate => Porphobilinogen. Reaction R00036 (hemB), as in step 3 of module M00926.
(5) Porphobilinogen => Hydroxymethylbilane. Reaction R00084 (hemC), as in step 4 of module M00926.
(6) Hydroxymethylbilane => Uroporphyrinogen III. Reaction R03165 (CP1002_01405), as in step 5 of module M00926.
(7) Uroporphyrinogen III => Coproporphyrinogen III. Reaction R03197 (hemE), as in step 6 of module M00926.
(8) Coproporphyrinogen III => Protoporphyrinogen IX. Reaction R03220 or R06895. No gene is listed for this step.
(9) Protoporphyrinogen IX => Protoporphyrin. Protoporphyrinogen IX + 3 Oxygen <=> Protoporphyrin + 3 Hydrogen peroxide (R03222, EC 1.3.3.4). Catalysed by protoporphyrinogen/coproporphyrinogen III oxidase: CP1002_01430.
(10) Protoporphyrin => Heme. Protoporphyrin + Fe2+ <=> Heme + 2 H+ (R00310, EC 4.98.1.1). Catalysed by protoporphyrin/coproporphyrin ferrochelatase: CP1002_07725.

Further reactions
  Cobalt-sirohydrochlorin => Cobalt-factor III. Cobalt-sirohydrochlorin + S-Adenosyl-L-methionine <=> Cobalt-factor III + S-Adenosyl-L-homocysteine (R05808, EC 2.1.1.151). Catalysed by precorrin-2 C20-methyltransferase / precorrin-3B C17-methyltransferase: cobJ.
  Cobalt-precorrin 4 => Cobalt-precorrin 5A. Cobalt-precorrin 4 + S-Adenosyl-L-methionine <=> Cobalt-precorrin 5A + S-Adenosyl-L-homocysteine (R05810, EC 2.1.1.271). Catalysed by precorrin-4/cobalt-precorrin-4 C11-methyltransferase: cobM.
  Cobalt-precorrin 6 => Cobalt-dihydro-precorrin 6. Cobalt-precorrin 6 + NADH + H+ <=> Cobalt-dihydro-precorrin 6 + NAD+ (R05812, EC 1.3.1.106). Catalysed by precorrin-6A/cobalt-precorrin-6A reductase: CP1002_07980.
  Cobalt-dihydro-precorrin 6 => Cobalt-precorrin 7. Cobalt-dihydro-precorrin 6 + S-Adenosyl-L-methionine <=> Cobalt-precorrin 7 + S-Adenosyl-L-homocysteine + CO2 (R07774, EC 2.1.1.196). Catalysed by precorrin-6B C5,15-methyltransferase / cobalt-precorrin-6B C5,C15-methyltransferase: CP1002_07970.
  Cobalt-precorrin 7 => Cobalt-precorrin 8. Cobalt-precorrin 7 + S-Adenosyl-L-methionine <=> Cobalt-precorrin 8 + S-Adenosyl-L-homocysteine (R07775, EC 2.1.1.289). Catalysed by precorrin-6B C5,15-methyltransferase / cobalt-precorrin-6B C5,C15-methyltransferase: CP1002_07970.
  Cobalt-precorrin 8 <=> Cobyrinate (R05814, EC 5.4.99.60). Catalysed by precorrin-8X/cobalt-precorrin-8 methylmutase: CP1002_07990.
  Cobyrinate => Cob(II)yrinate a,c diamide. Cobyrinate + 2 L-Glutamine + 2 ATP + 2 H2O <=> Cob(II)yrinate a,c diamide + 2 L-Glutamate + 2 ADP + 2 Orthophosphate (R05815, EC 6.3.5.11). Catalysed by cobyrinic acid a,c-diamide synthase: CP1002_06635.
  Fe-coproporphyrin III => Heme. Fe-coproporphyrin III + 2 S-Adenosyl-L-methionine <=> Heme + 2 CO2 + 2 5'-Deoxyadenosine + 2 L-Methionine (R12002, EC 1.3.98.6). Catalysed by AdoMet-dependent heme synthase: CP1002_08440.
  Cob(I)yrinate a,c diamide => Adenosyl cobyrinate a,c diamide. Cob(I)yrinate a,c diamide + ATP <=> Adenosyl cobyrinate a,c diamide + Triphosphate (R05220, EC 2.5.1.17). Catalysed by cob(I)alamin adenosyltransferase: CP1002_04580; cob(I)alamin adenosyltransferase: cobO.
  Uroporphyrinogen I => Coproporphyrinogen I. Uroporphyrinogen I <=> Coproporphyrinogen I + 4 CO2 (R04972, EC 4.1.1.37). Catalysed by uroporphyrinogen decarboxylase: hemE.
  Protoporphyrin => Magnesium protoporphyrin. ATP + Protoporphyrin + Magnesium cation + H2O <=> ADP + Orthophosphate + Magnesium protoporphyrin + 2 H+ (R03877, EC 6.6.1.1). Catalysed by magnesium chelatase subunit I: CP1002_06620.
  Heme => Heme O. Heme + H2O + trans,trans-Farnesyl diphosphate <=> Heme O + Diphosphate (R07411, EC 2.5.1.141). Catalysed by heme o synthase: CP1002_07610.
  Heme O => Heme A. Heme O + H2O + 2 Acceptor <=> Heme A + 2 Reduced acceptor (R07412, EC 1.17.99.9). Catalysed by heme a synthase: CP1002_07615.
  Heme => Biliverdin + Fe2+. Heme + 6 Reduced ferredoxin + 3 Oxygen + 6 H+ <=> Biliverdin + Fe2+ + CO + 6 Oxidized ferredoxin + 3 H2O (R11579, EC 1.14.15.20). Catalysed by heme oxygenase (biliverdin-producing, ferredoxin): CP1002_05690.
  Cob(I)alamin => Cobamide coenzyme. ATP + Cob(I)alamin <=> Triphosphate + Cobamide coenzyme (R01492, EC 2.5.1.17). Catalysed by cob(I)alamin adenosyltransferase: CP1002_04580; cob(I)alamin adenosyltransferase: cobO.
  Cobinamide => Adenosyl cobinamide. ATP + Cobinamide <=> Triphosphate + Adenosyl cobinamide (R07268, EC 2.5.1.17). Catalysed by cob(I)alamin adenosyltransferase: CP1002_04580; cob(I)alamin adenosyltransferase: cobO.

Modules complete in this genome
  Cobalamin biosynthesis, cobyrinate a,c-diamide => cobalamin (M00122)
  Heme biosynthesis, bacteria, glutamyl-tRNA => coproporphyrin III => heme (M00926)
